Gut microbiome atlas model msp_0396: Butanoate metabolism
Organism: Adlercreutzia equolifaciens (metagenomic species pangenome msp_0396)
7 reactions.
The model file names no subsystems; reactions are grouped by the subsystem or pathway that their identifiers have in BiGG, VMH, KEGG or MetaCyc, so a group may be only a fragment of its pathway.

1. Butanoyl-CoA:orthophosphate butanoyltransferase (rxn00871), EC 2.3.1.19
   Phosphate + H+ + Butyryl-CoA ⇌ CoA + Butanoylphosphate  (cytosol)

2. Acetoacetyl-CoA hydrolase (rxn00989), EC 3.1.2.11
   H2O + Acetoacetyl-CoA → CoA + H+ + Acetoacetate  (cytosol)

3. (R,R)-Butane-2,3-diol:NAD+ oxidoreductase (rxn02112), EC 1.1.1.4
   NAD + BDOH ⇌ NADH + H+ + ACTN  (cytosol)

4. (S,S)-Butane-2,3-diol:NAD+ oxidoreductase (rxn01686), EC 1.1.1.76
   NADH + H+ + ACTN → NAD + (S,S)-2,3-Butanediol  (cytosol)

5. rxn02768, EC 4.2.1.-
   H2O + Glutaconyl-1-CoA ⇌ 2-Hydroxyglutaryl-CoA  (cytosol)

6. (E)-Glutaconate CoA-transferase (rxn02810), EC 2.8.3.12
   Acetyl-CoA + 2-Hydroxyglutarate ⇌ Acetate + 2-Hydroxyglutaryl-CoA  (cytosol)

7. 3-Butyn-1-al:NAD+ oxidoreductase (rxn03468), EC 1.2.1.3
   H2O + NAD + 3-Butyn-1-al → NADH + 2 H+ + 3-Butynoate  (cytosol)